AGORA 1.03 Corynebacterium ulcerans 809: Cell wall biosynthesis
Organism: Corynebacterium ulcerans 809
56 reactions and 20 genes.

1. R07384
   CMP + 2 H+ + Plasmenylethanolamine <=> 1-Alkenyl-2-acylglycerol + CDP-ethanolamine(1-)  (cytosol)
   Genes: g.3796.peg.563

2. CDP-glycerol polyglycerophosphate glycerophosphotransferase
   N-Acetyl-beta-D-mannosaminyl-1,4-N-acetyl-D- glucosaminyldiphosphoundecaprenol + 45 CDPglycerol <=> 45 CMP + 45 H+ + Prenol-45n teichoic acid  (cytosol)
   Genes: unknown gene

3. D-alanine-polyphosphoribitol ligase
   45 D-alanine + 45 ATP + Prenol-45n teichoic acid => 45 AMP + 45 H2O + 45 Diphosphate + Prenol-45n teichoic acid-alanine substituted  (cytosol)
   Genes: unknown gene

4. Teichoic acid D-alanine substituted export
   Peptidoglycan polymer (n-1 subunits) + Prenol-45n teichoic acid-alanine substituted <=> glycerol teichoic acid (n=45), linked, D-ala substituted + Undecaprenyl phosphate  (cytosol)
   Genes: unknown gene

5. UDP-N-acetylglucosamine:undecaprenylphosphate N-acetylglucosamine -1-phosphate transferase
   UDP-N-acetyl-alpha-D-glucosamine(2-) + Undecaprenyl phosphate => UMP + Undecaprenyl diphospho N-acetyl-glucosamine  (cytosol)
   Genes: g.3796.peg.2223

6. Minor teichoic acid synthesis (n=30)
   H2O + 30 UDP-N-acetyl-D-galactosamine(2-) + 30 UDPglucose <=> minor teichoic acid (acetylgalactosamine glucose phosphate, n=30) + 30 UDP + 30 UMP  (cytosol)
   Genes: unknown gene

7. phospho-N-acetylmuramoyl-pentapeptide-transferase (gamma-glutamate), EC 2.7.8.13
   UDP-N-acetylmuramoyl-L-alanyl-gamma-D-glutamyl-L-lysyl-D-alanyl-D-alanine + Undecaprenyl phosphate => Undecaprenyl-diphospho-N-acetylmuramoyl-L-alanyl-gamma-D-glutamyl-L-lysyl-D-alanyl-D-alanine + UMP  (cytosol)
   Genes: g.3796.peg.563

8. UDP-N-acetylglucosamine-N-acetylmuramyl-(pentapeptide)pyrophosphoryl-undecaprenol N-acetylglucosamine transferase, EC 2.4.1.227
   Undecaprenyl-diphospho-N-acetylmuramoyl-L-alanyl-gamma-D-glutamyl-L-lysyl-D-alanyl-D-alanine + UDP-N-acetyl-alpha-D-glucosamine(2-) => H+ + Undecaprenyl-diphospho-N-acetylmuramoyl-(N-acetylglucosamine)-L-alanyl-gamma-D-glutamyl-L-lysyl-D-alanyl-D-alanine + UDP  (cytosol)
   Genes: g.3796.peg.284

9. glutamine synthetase (uaaGgla), EC 6.3.1.2, 6.3.5.-
   ATP + Ammonium + Undecaprenyl-diphospho-N-acetylmuramoyl-(N-acetylglucosamine)-L-alanyl-gamma-D-glutamyl-L-lysyl-D-alanyl-D-alanine => ADP + H+ + phosphate + Undecaprenyl-diphospho-N-acetylmuramoyl-(N-acetylglucosamine)-L-alanyl-D-isoglutaminyl-L-lysyl-D-alanyl-D-alanine  (cytosol)
   Genes: g.3796.peg.931 or g.3796.peg.277

10. phospho-N-acetylmuramoyl-pentapeptide-transferase (meso-2,6-diaminopimelate), EC 2.7.8.13
   Undecaprenyl phosphate + UDP-N-acetylmuramoyl-L-alanyl-D-glutamyl-meso-2,6-diaminopimeloyl-D-alanyl-D-alanine => Undecaprenyl-diphospho-N-acetylmuramoyl-L-alanyl-D-glutamyl-meso-2,6-diaminopimeloyl-D-alanyl-D-alanine + UMP  (cytosol)
   Genes: g.3796.peg.563

11. UDP-N-acetylglucosamine-N-acetylmuramyl-(pentapeptide)pyrophosphoryl-undecaprenol N-acetylglucosamine transferase, EC 2.4.1.227
   UDP-N-acetyl-alpha-D-glucosamine(2-) + Undecaprenyl-diphospho-N-acetylmuramoyl-L-alanyl-D-glutamyl-meso-2,6-diaminopimeloyl-D-alanyl-D-alanine => H+ + Undecaprenyl-diphospho-N-acetylmuramoyl-(N-acetylglucosamine)-L-ala-D-glu-meso-2,6-diaminopimeloyl-D-ala-D-ala + UDP  (cytosol)
   Genes: g.3796.peg.284

12. glutamine synthetase (uaagmda), EC 6.3.1.2
   ATP + Ammonium + Undecaprenyl-diphospho-N-acetylmuramoyl-(N-acetylglucosamine)-L-ala-D-glu-meso-2,6-diaminopimeloyl-D-ala-D-ala => ADP + H+ + phosphate + Undecaprenyl-diphospho-N-acetylmuramoyl-(N-acetylglucosamine)-L-alanyl-D-glutaminyl-meso-2,6-diaminopimeloyl-D-alanyl-D-alanine  (cytosol)
   Genes: g.3796.peg.277 or g.3796.peg.931

13. Peptidoglycan subunit synthesis
   Peptidoglycan polymer (n-1 subunits) + H+ + Undecaprenyl-diphospho-N-acetylmuramoyl-(N-acetylglucosamine)-L-ala-D-glu-meso-2,6-diaminopimeloyl-D-ala-D-ala => Peptidoglycan polymer (n subunits) + CO2 + Undecaprenyl diphosphate  (cytosol)
   Genes: g.3796.peg.1668 or g.3796.peg.1332

14. undecaprenyl-diphosphatase
   H2O + Undecaprenyl diphosphate => H+ + phosphate + Undecaprenyl phosphate  (cytosol)
   Genes: g.3796.peg.995

15. Teichoic acid glucose substituted export
   Peptidoglycan polymer (n-1 subunits) + Prenol-45n teichoic acid-glucose substituted <=> glycerol teichoic acid (n=45), linked, glucose substituted + Undecaprenyl phosphate  (cytosol)
   Genes: unknown gene

16. Teichoic acid unsubstituted export
   Peptidoglycan polymer (n-1 subunits) + Prenol-45n teichoic acid <=> glycerol teichoic acid (n=45), linked, unsubstituted + Undecaprenyl phosphate  (cytosol)
   Genes: unknown gene

17. Polyglycerol-phosphate alpha-glucosyltransferase
   Prenol-45n teichoic acid + 45 UDPglucose <=> 45 H+ + Prenol-45n teichoic acid-glucose substituted + 45 UDP  (cytosol)
   Genes: g.3796.peg.906

18. Ethanolamine ammonia-lyase, EC 4.3.1.7
   Ethanolamine => acetaldehyde + Ammonium  (cytosol)
   Genes: g.3796.peg.271

19. glucosamine-1-phosphate N-acetyltransferase, EC 2.3.1.157, 2.3.1.4
   Acetyl-CoA + D-Glucosamine 1-phosphate => N-Acetyl-D-glucosamine 1-phosphate + CoA + H+  (cytosol)
   Genes: 945711.3.peg.783

20. glutamine synthetase (uaaAgld), EC 6.3.1.2
   ATP + Ammonium + Undecaprenyl-diphospho-N-acetylmuramoyl-(N-acetylglucosamine)-L-alanyl-D-glutamyl-L-lysyl-D-alanyl-D-alanine => ADP + H+ + phosphate + Undecaprenyl-diphospho-N-acetylmuramoyl-(N-acetylglucosamine)-L-alanyl-D-glutaminyl-L-lysyl-D-alanyl-D-alanine  (cytosol)
   Genes: g.3796.peg.277 or g.3796.peg.931

21. isoheptadecanoyl-UDP-glucosyltransferase (monoglucosyl)
   1,2-Diisoheptadecanoyl-sn-glycerol + UDPglucose <=> H+ + Monoglucosyl-1,2 diisoheptadecanoylglycerol + UDP  (cytosol)
   Genes: unknown gene

22. isoheptadecanoyl-UDP-glucosyltransferase (diglucosyl)
   Monoglucosyl-1,2 diisoheptadecanoylglycerol + UDPglucose <=> Diglucosyl-1,2 diisoheptadecanoylglycerol + H+ + UDP  (cytosol)
   Genes: unknown gene

23. isoheptadecanoyl-lipoteichoic acid synthesis (n=24), linked, unsubstituted
   24 CDPglycerol + Diglucosyl-1,2 diisoheptadecanoylglycerol <=> 24 CMP + 24 H+ + Isoheptadecanoyllipoteichoic acid (n=24), linked, unsubstituted  (cytosol)
   Genes: unknown gene

24. Isoheptadecanoyl-lipoteichoic acid synthesis n=24 linked glucose substituted
   Isoheptadecanoyllipoteichoic acid (n=24), linked, unsubstituted + 24 UDPglucose <=> 24 H+ + Isoheptadecanoyllipoteichoic acid (n=24), linked, glucose substituted + 24 UDP  (cytosol)
   Genes: g.3796.peg.906

25. Isoheptadecanoyl-lipoteichoic acid synthesis n=24 unlinked D-alanine substituted
   24 D-alanine + 24 ATP + Isoheptadecanoyllipoteichoic acid (n=24), linked, unsubstituted => 24 AMP + 24 H2O + Isoheptadecanoyllipoteichoic acid (n=24), linked, D-alanine substituted + 24 Diphosphate  (cytosol)
   Genes: unknown gene

26. isoheptadecanoyl-lipoteichoic acid synthesis (n=24), linked, N-acetylglucosamine substituted
   Isoheptadecanoyllipoteichoic acid (n=24), linked, unsubstituted + 24 UDP-N-acetyl-alpha-D-glucosamine(2-) <=> 24 H+ + Isoheptadecanoyllipoteichoic acid (n=24), linked, N-acetyl-D-glucosamine + 24 UDP  (cytosol)
   Genes: g.3796.peg.2223

27. phosphoglucosamine mutase, EC 5.4.2.10
   D-Glucosamine 1-phosphate <=> D-Glucosamine 6-phosphate  (cytosol)
   Genes: 945711.3.peg.477

28. Stearoyl-UDP-glucosyltransferase monoglucosyl
   1,2-Diacyl-sn-glycerol (dioctadecanoyl, n-C18:0) + UDPglucose => H+ + Monoglucosyl-1,2 distearoylglycerol + UDP  (cytosol)
   Genes: unknown gene

29. Stearoyl-UDP-glucosyltransferase diglucosyl
   Monoglucosyl-1,2 distearoylglycerol + UDPglucose => Diglucosyl-1,2 distearoylglycerol + H+ + UDP  (cytosol)
   Genes: unknown gene

30. stearoyl-lipoteichoic acid synthesis (n=24), linked, unsubstituted
   24 CDPglycerol + Diglucosyl-1,2 distearoylglycerol <=> 24 CMP + 24 H+ + Stearoyllipoteichoic acid (n=24), linked, unsubstituted  (cytosol)
   Genes: unknown gene

31. Stearoyl-lipoteichoic acsd synthesis n=24 linked glucose substituted
   Stearoyllipoteichoic acid (n=24), linked, unsubstituted + 24 UDPglucose <=> 24 H+ + Stearoyllipoteichoic acid (n=24), linked, glucose substituted + 24 UDP  (cytosol)
   Genes: g.3796.peg.906

32. Stearoyl-lipoteichoic acid synthesis n=24 unlinked D-alanine substituted
   24 D-alanine + 24 ATP + Stearoyllipoteichoic acid (n=24), linked, unsubstituted => 24 AMP + 24 H2O + 24 Diphosphate + Stearoyllipoteichoic acid (n=24), linked, D-alanine substituted  (cytosol)
   Genes: unknown gene

33. stearoyl-lipoteichoic acid synthesis (n=24), linked, N-acetylglucosamine substituted
   Stearoyllipoteichoic acid (n=24), linked, unsubstituted + 24 UDP-N-acetyl-alpha-D-glucosamine(2-) <=> 24 H+ + Stearoyllipoteichoic acid (n=24), linked, N-acetyl-D-glucosamine + 24 UDP  (cytosol)
   Genes: g.3796.peg.2223

34. DTDP-4-Dehydrorhamnose 3, 5-Epimerase, EC 5.1.3.13
   dTDP-4-dehydro-6-deoxy-alpha-D-glucose(2-) => dTDP-4-dehydro-6-deoxy-L-mannose(2-)  (cytosol)
   Genes: g.3796.peg.1293

35. anteisoheptadecanoyl-lipoteichoic acid synthesis (n=24), linked, unsubstituted
   24 CDPglycerol + Diglucosyl-1,2 dianteisoheptadecanoylglycerol <=> Anteisoheptadecanoyllipoteichoic acid (n=24), linked, unsubstituted + 24 CMP + 24 H+  (cytosol)
   Genes: unknown gene

36. Anteisoheptadecanoyl-lipoteichoic acid synthesis n=24 linked glucose substituted
   Anteisoheptadecanoyllipoteichoic acid (n=24), linked, unsubstituted + 24 UDPglucose <=> Anteisoheptadecanoyllipoteichoic acid (n=24), linked, glucose substituted + 24 H+ + 24 UDP  (cytosol)
   Genes: g.3796.peg.906

37. Anteisoheptadecanoyl-lipoteichoic acid synthesis n=24 unlinked D-alanine substituted
   Anteisoheptadecanoyllipoteichoic acid (n=24), linked, unsubstituted + 24 D-alanine + 24 ATP => Anteisoheptadecanoyllipoteichoic acid (n=24), linked, D-alanine substituted + 24 AMP + 24 H2O + 24 Diphosphate  (cytosol)
   Genes: unknown gene

38. anteisoheptadecanoyl-lipoteichoic acid synthesis (n=24), linked, N-acetylglucosamine substituted
   Anteisoheptadecanoyllipoteichoic acid (n=24), linked, unsubstituted + 24 UDP-N-acetyl-alpha-D-glucosamine(2-) <=> Anteisoheptadecanoyllipoteichoic acid (n=24), linked, N-acetyl-D-glucosamine + 24 H+ + 24 UDP  (cytosol)
   Genes: g.3796.peg.2223

39. Myristoyl-lipoteichoic acid synthesis n=24 linked glucose substituted
   Myristoyllipoteichoic acid (n=24), linked, unsubstituted + 24 UDPglucose <=> 24 H+ + Myristoyllipoteichoic acid (n=24), linked, glucose substituted + 24 UDP  (cytosol)
   Genes: g.3796.peg.906

40. Palmitoyl-lipoteichoic acid synthesis n=24 linked glucose substituted
   Palmitoyllipoteichoic acid (n=24), linked, unsubstituted + 24 UDPglucose <=> 24 H+ + Palmitoyllipoteichoic acid (n=24), linked, glucose substituted + 24 UDP  (cytosol)
   Genes: g.3796.peg.906

41. Anteisopentadecanoyl-lipoteichoic acid synthesis n=24 linked glucose substituted
   Anteisopentadecanoyllipoteichoic acid (n=24), linked, unsubstituted + 24 UDPglucose <=> Anteisopentadecanoyllipoteichoic acid (n=24), linked, glucose substituted + 24 H+ + 24 UDP  (cytosol)
   Genes: g.3796.peg.906

42. Isotetradecanoyl-lipoteichoic acid synthesis n=24 linked glucose substituted
   Isotetradecanoyllipoteichoic acid (n=24), linked, unsubstituted + 24 UDPglucose <=> 24 H+ + Isotetradecanoyllipoteichoic acid (n=24), linked, glucose substituted + 24 UDP  (cytosol)
   Genes: g.3796.peg.906

43. Isopentadecanoyl-lipoteichoic acid synthesis n=24 linked glucose substituted
   Isopentadecanoyllipoteichoic acid (n=24), linked, unsubstituted + 24 UDPglucose <=> 24 H+ + Isopentadecanoyllipoteichoic acid (n=24), linked, glucose substituted + 24 UDP  (cytosol)
   Genes: g.3796.peg.906

44. Isohexadecanoyl-lipoteichoic acid synthesis n=24 linked glucose substituted
   Isohexadecanoyllipoteichoic acid (n=24), linked, unsubstituted + 24 UDPglucose <=> 24 H+ + Isohexadecanoyllipoteichoic acid (n=24), linked, glucose substituted + 24 UDP  (cytosol)
   Genes: g.3796.peg.906

45. myristoyl-lipoteichoic acid synthesis (n=24), linked, N-acetylglucosamine substituted
   Myristoyllipoteichoic acid (n=24), linked, unsubstituted + 24 UDP-N-acetyl-alpha-D-glucosamine(2-) <=> 24 H+ + Myristoyllipoteichoic acid (n=24), linked, N-acetyl-D-glucosamine + 24 UDP  (cytosol)
   Genes: g.3796.peg.2223

46. palmitoyl-lipoteichoic acid synthesis (n=24), linked, N-acetylglucosamine substituted
   Palmitoyllipoteichoic acid (n=24), linked, unsubstituted + 24 UDP-N-acetyl-alpha-D-glucosamine(2-) <=> 24 H+ + Palmitoyllipoteichoic acid (n=24), linked, N-acetyl-D-glucosamine + 24 UDP  (cytosol)
   Genes: g.3796.peg.2223

47. anteisopentadecanoyl-lipoteichoic acid synthesis (n=24), linked, N-acetylglucosamine substituted
   Anteisopentadecanoyllipoteichoic acid (n=24), linked, unsubstituted + 24 UDP-N-acetyl-alpha-D-glucosamine(2-) <=> Anteisopentadecanoyllipoteichoic acid (n=24), linked, N-acetyl-D-glucosamine + 24 H+ + 24 UDP  (cytosol)
   Genes: g.3796.peg.2223

48. isotetradecanoyl-lipoteichoic acid synthesis (n=24), linked, N-acetylglucosamine substituted
   Isotetradecanoyllipoteichoic acid (n=24), linked, unsubstituted + 24 UDP-N-acetyl-alpha-D-glucosamine(2-) <=> 24 H+ + Isotetradecanoyllipoteichoic acid (n=24), linked, N-acetyl-D-glucosamine + 24 UDP  (cytosol)
   Genes: g.3796.peg.2223

49. isopentadecanoyl-lipoteichoic acid synthesis (n=24), linked, N-acetylglucosamine substituted
   Isopentadecanoyllipoteichoic acid (n=24), linked, unsubstituted + 24 UDP-N-acetyl-alpha-D-glucosamine(2-) <=> 24 H+ + Isopentadecanoyllipoteichoic acid (n=24), linked, N-acetyl-D-glucosamine + 24 UDP  (cytosol)
   Genes: g.3796.peg.2223

50. isohexadecanoyl-lipoteichoic acid synthesis (n=24), linked, N-acetylglucosamine substituted
   Isohexadecanoyllipoteichoic acid (n=24), linked, unsubstituted + 24 UDP-N-acetyl-alpha-D-glucosamine(2-) <=> 24 H+ + Isohexadecanoyllipoteichoic acid (n=24), linked, N-acetyl-D-glucosamine + 24 UDP  (cytosol)
   Genes: g.3796.peg.2223

51. UDP-N-acetylenolpyruvoylglucosamine reductase, EC 1.3.1.98
   H+ + NADPH + UDP-N-acetyl-3-O-(1-carboxyvinyl)-D-glucosamine => NADP+ + UDP-N-acetylmuramate  (cytosol)
   Genes: g.3796.peg.1696

52. UDP-N-acetylmuramoyl-L-alanine synthetase, EC 6.3.2.8
   L-alanine + ATP + UDP-N-acetylmuramate => ADP + H+ + phosphate + UDP-N-acetylmuramoyl-L-alanine  (cytosol)
   Genes: g.3796.peg.804

53. UDP-N-acetylmuramoyl-L-alanyl-D-glutamate synthetase, EC 6.3.2.9
   ATP + D-Glutamate + UDP-N-acetylmuramoyl-L-alanine => ADP + H+ + phosphate + UDP-N-acetylmuramoyl-L-alanyl-D-glutamate  (cytosol)
   Genes: g.3796.peg.530

54. UDP-N-acetylmuramoyl-L-alanyl-D-glutamyl-meso-2,6-diaminopimelate synthetase, EC 6.3.2.13
   meso-2,6-Diaminoheptanedioate + ATP + UDP-N-acetylmuramoyl-L-alanyl-D-glutamate => ADP + H+ + phosphate + UDP-N-acetylmuramoyl-L-alanyl-D-gamma-glutamyl-meso-2,6-diaminopimelate  (cytosol)
   Genes: g.3796.peg.780

55. UDP-N-acetylmuramoyl-L-alanyl-D-glutamyl-meso-2,6-diaminopimeloyl-D-alanyl-D-alanine synthetase, EC 6.3.2.10
   D-Alanyl-D-alanine + ATP + UDP-N-acetylmuramoyl-L-alanyl-D-gamma-glutamyl-meso-2,6-diaminopimelate => ADP + H+ + phosphate + UDP-N-acetylmuramoyl-L-alanyl-D-glutamyl-meso-2,6-diaminopimeloyl-D-alanyl-D-alanine  (cytosol)
   Genes: g.3796.peg.968

56. Undecaprenyl diphosphate synthase, EC 2.5.1, 2.5.1.31, 2.5.1.
   Farnesyl diphosphate + 8 Isopentenyl diphosphate => 8 Diphosphate + Undecaprenyl diphosphate  (cytosol)
   Genes: g.3796.peg.87 or g.3796.peg.2278